Path2Models BMID000000141117: Glycerophospholipid metabolism
Organism: Xanthomonas campestris pv. campestris (strain B100)
29 reactions and 49 genes.
The model assigns no subsystems; reactions are grouped by the KEGG pathway of their KEGG reaction, so a group may be only a fragment of its pathway. Arrows are two-way because the pipeline did not curate directions.

- H(+) + CMP + 3-sn-phosphatidyl-L-serine <=> a CDP-diacylglycerol + L-serine in the intracellular. CDP-diacylglycerol:L-serine 3-phosphatidyltransferase (EC 2.7.8.8), encoded by xccb100_2020 or xccb100_3714 or MetaCyc_GHW4_2057_MONOMER or MetaCyc_GHW4_3800_MONOMER.
- H(+) + diphosphate(3-) + a CDP-diacylglycerol <=> H(+) + a 1,2-diacylglycerol-3-phosphate + CTP(3-) in the intracellular. CTP:phosphatidate cytidyltransferase (EC 2.7.7.41), encoded by xccb100_0536 or xccb100_2928 or MetaCyc_GHW4_545_MONOMER or MetaCyc_GHW4_2990_MONOMER.
- a 1,2-diacylglycerol-3-phosphate + CoA <=> 1-acyl-sn-glycerol 3-phosphate + acyl-CoA in the intracellular. acyl-CoA:1-acyl-sn-glycerol-3-phosphate 2-O-acyltransferase (EC 2.3.1.51), encoded by xccb100_0198 or xccb100_4203 or MetaCyc_GHW4_201_MONOMER or MetaCyc_GHW4_253_MONOMER or MetaCyc_GHW4_544_MONOMER or MetaCyc_GHW4_4300_MONOMER.
- CoA + 1-acyl-sn-glycerol 3-phosphate <=> acyl-CoA + sn-glycerol 3-phosphate(2-) in the intracellular. acyl-CoA:sn-glycerol-3-phosphate 1-O-acyltransferase (EC 2.3.1.15), encoded by xccb100_4340 or MetaCyc_GHW4_4438_MONOMER.
- H2O + sn-glycerol 3-phosphate(2-) <=> H(+) + 1,2-diacyl-sn-glycerol + sn-glycerol 3-phosphate(2-) in the intracellular. Phosphatidylglycerol cholinephosphohydrolase (EC 3.1.4.3), encoded by xccb100_1159 or xccb100_3406.
- H(+) + a 1,2-diacylglycerol-3-phosphate + ADP <=> ATP + 1,2-diacyl-sn-glycerol in the intracellular. ATP:1,2-diacylglycerol 3-phosphotransferase (EC 2.7.1.107), encoded by xccb100_3570.
- H(+) + choline phosphate + 1,2-diacyl-sn-glycerol <=> a 1,2-diacyl-sn-glycero-3-phosphocholine + H2O in the intracellular. Phosphatidylcholine cholinephosphohydrolase (EC 3.1.4.3), encoded by xccb100_1159 or xccb100_3406.
- H(+) + 2-acylglycerophosphocholine + fatty acid anion <=> H(+) + a 1,2-diacyl-sn-glycero-3-phosphocholine + H2O in the intracellular. Phosphatidylcholine 1-acylhydrolase (EC 3.1.1.32), encoded by xccb100_2878 or MetaCyc_GHW4_1468_MONOMER.
- H(+) + fatty acid anion + 1-acylglycerophosphocholine <=> H(+) + a 1,2-diacyl-sn-glycero-3-phosphocholine + H2O in the intracellular. Phosphatidylcholine 2-acylhydrolase (EC 3.1.1.4), encoded by xccb100_2878.
- H2O + sn-glycero-3-phosphoethanolamine zwitterion <=> phosphoethanolamine + 1,2-diacyl-sn-glycerol in the intracellular. Phosphatidylethanolamine ethanolaminephosphohydrolase (EC 3.1.4.3), encoded by xccb100_1159 or xccb100_3406.
- 1,2-diacyl-sn-glycerol + phosphate <=> a 1,2-diacylglycerol-3-phosphate + H2O in the intracellular. 1,2-diacyl-sn-glycerol 3-phosphate phosphohydrolase (EC 3.1.3.4, 3.1.3.81), encoded by xccb100_3570.
- H2O + a CDP-diacylglycerol <=> 2 H(+) + a 1,2-diacylglycerol-3-phosphate + CMP in the intracellular. CDP-diacylglycerol phosphatidylhydrolase (EC 3.6.1.26), encoded by xccb100_2565 or MetaCyc_GHW4_2623_MONOMER.
- H(+) + a 1,2-diacylglycerol-3-phosphate + CDP <=> 1,2-diacyl-sn-glycerol + CTP(3-) in the intracellular. CTP:1,2-diacyl-sn-glycerol 3-phosphotransferase (EC 2.7.1.174), encoded by xccb100_3570.
- H2O + sn-glycero-3-phosphoethanolamine zwitterion <=> H(+) + ethanolamine + sn-glycerol 3-phosphate(2-) in the intracellular. sn-Glycero-3-phosphoethanolamine glycerophosphohydrolase (EC 3.1.4.2, 3.1.4.46), encoded by xccb100_3302 or xccb100_4458.
- NH4(+) + acetaldehyde <=> ethanolamine in the intracellular. ethanolamine ammonia-lyase (acetaldehyde-forming) (EC 4.3.1.7), encoded by xccb100_1917 or xccb100_1918 or MetaCyc_GHW4_1953_MONOMER or MetaCyc_GHW4_1954_MONOMER.
- ethanolamine + 3-sn-phosphatidyl-L-serine <=> sn-glycero-3-phosphoethanolamine zwitterion + L-serine in the intracellular. L-1-phosphatidylethanolamine:L-serine phosphatidyltransferase (EC 2.7.8.29), encoded by xccb100_1607.
- H2O + sn-glycero-3-phosphoethanolamine zwitterion <=> H(+) + fatty acid anion + 1-acyl-sn-glycero-3-phosphoethanolamine in the intracellular. Phosphatidylethanolamine 2-acylhydrolase (EC 3.1.1.4), encoded by xccb100_2878.
- H2O + 3-sn-phosphatidyl-L-serine <=> 2-acyl-sn-glycero-3-phosphoserine + fatty acid anion in the intracellular. Phosphatidylserine 1-acylhydrolase (EC 3.1.1.32), encoded by xccb100_2878.
- H2O + sn-glycero-3-phosphoethanolamine zwitterion <=> H(+) + fatty acid anion + 2-acyl-sn-glycero-3-phosphoethanolamine in the intracellular. Phosphatidylethanolamine 1-acylhydrolase (EC 3.1.1.32), encoded by xccb100_2878 or MetaCyc_GHW4_1468_MONOMER.
- H(+) + 3-sn-phosphatidyl-L-serine <=> CO(2) + sn-glycero-3-phosphoethanolamine zwitterion in the intracellular. Phsophatidyl-L-serine carboxy-lyase (EC 4.1.1.65), encoded by xccb100_1607 or MetaCyc_GHW4_1633_MONOMER.
- H(+) + NADH(2-) + glycerone phosphate <=> sn-glycerol 3-phosphate(2-) + NAD(+) in the intracellular. sn-Glycerol-3-phosphate:NAD+ 2-oxidoreductase (EC 1.1.1.261, 1.1.1.8, 1.1.1.94), encoded by xccb100_0225 or MetaCyc_GHW4_389_MONOMER.
- H(+) + NADPH + glycerone phosphate <=> NADP(+) + sn-glycerol 3-phosphate(2-) in the intracellular. sn-Glycerol-3-phosphate:NADP+ 2-oxidoreductase (EC 1.1.1.261, 1.1.1.94), encoded by xccb100_0225 or MetaCyc_GHW4_389_MONOMER or MetaCyc_GHW4_228_MONOMER.
- H(+) + sn-glycerol 3-phosphate(2-) + FAD <=> H(+) + FADH2 + glycerone phosphate in the intracellular. sn-Glycerol-3-phosphate:(acceptor) 2-oxidoreductase (EC 1.1.5.3, 1.1.99.5), encoded by xccb100_0386.
- H2O + L-alpha-glycerophosphocholine <=> H(+) + sn-glycerol 3-phosphate(2-) + choline in the intracellular. sn-Glycero-3-phosphocholine glycerophosphohydrolase (EC 3.1.4.2, 3.1.4.46), encoded by xccb100_3302 or xccb100_4458.
- H(+) + CMP + 3-(3-sn-phosphatidyl)-sn-glycerol 1-phosphate <=> a CDP-diacylglycerol + sn-glycerol 3-phosphate(2-) in the intracellular. CDP-diacylglycerol:sn-glycerol-3-phosphate 3-phosphatidyltransferase (EC 2.7.8.5), encoded by xccb100_0529 or xccb100_2066 or MetaCyc_GHW4_2108_MONOMER.
- H(+) + CMP + a cardiolipin <=> a CDP-diacylglycerol + sn-glycerol 3-phosphate(2-) in the intracellular. CDP-diacylglycerol:phosphatidylglycerol 3-phosphatidyltransferase (EC 2.7.8.-, 2.7.8.5), encoded by xccb100_0016 or xccb100_0315 or xccb100_4221 or xccb100_4390 or MetaCyc_GHW4_16_MONOMER or MetaCyc_GHW4_199_MONOMER or MetaCyc_GHW4_1481_MONOMER or MetaCyc_GHW4_4318_MONOMER or MetaCyc_GHW4_4493_MONOMER.
- H(+) + CMP + a 1-phosphatidyl-1D-myo-inositol <=> myo-inositol + a CDP-diacylglycerol in the intracellular. CDP-diacylglycerol:myo-inositol 3-phosphatidyltransferase (EC 2.7.8.11), encoded by MetaCyc_GHW4_538_MONOMER.
- alditol + a cardiolipin <=> 2 sn-glycerol 3-phosphate(2-) in the intracellular. R07390 (EC 2.7.8.-), encoded by xccb100_0016 or xccb100_0315 or xccb100_4221 or xccb100_4390 or MetaCyc_GHW4_16_MONOMER or MetaCyc_GHW4_199_MONOMER or MetaCyc_GHW4_318_MONOMER or MetaCyc_GHW4_1481_MONOMER or MetaCyc_GHW4_4318_MONOMER or MetaCyc_GHW4_4493_MONOMER.
- H2O + 3-(3-sn-phosphatidyl)-sn-glycerol 1-phosphate <=> sn-glycerol 3-phosphate(2-) + phosphate in the intracellular. Phosphatidylglycerophosphate phosphohydrolase (EC 3.1.3.27), no gene assigned.